One subsystem of AGORA 1.03 Corynebacterium propinquum DSM 44285, a genome-scale metabolic model of Corynebacterium propinquum DSM 44285: 131 reactions and 69 genes.

reaction | equation | compartment | EC | gene rule | PMID
1,2 diacylglycerol transport (extracellular to cytoplasm, n-C18:0) | 1,2-Diacyl-sn-glycerol (dioctadecanoyl, n-C18:0) [extracellular space] -> 1,2-Diacyl-sn-glycerol (dioctadecanoyl, n-C18:0) [cytosol] | several | - | - | -
2-Demethylmenaquinone 8 uptake via ABC transporter | 2-Demethylmenaquinone 8 [extracellular space] + ATP [cytosol] + H2O [cytosol] -> 2-Demethylmenaquinone 8 [cytosol] + ADP [cytosol] + H+ [cytosol] + phosphate [cytosol] | several | - | - | -
2-Oxobutanoate transport via proton symport, reversible | 2-Oxobutanoate [extracellular space] + H+ [extracellular space] <-> 2-Oxobutanoate [cytosol] + H+ [cytosol] | several | - | - | -
3-Methyl-2-oxopentanoate transport via proton symport reversible | 3-methyl-2-oxopentanoate [extracellular space] + H+ [extracellular space] <-> 3-methyl-2-oxopentanoate [cytosol] + H+ [cytosol] | several | - | - | -
4-aminobenzoic acid transport via proton symport | 4-Aminobenzoate [extracellular space] + H+ [extracellular space] -> 4-Aminobenzoate [cytosol] + H+ [cytosol] | several | - | - | -
Acetate Reversible Transport via Proton Symport | acetate [extracellular space] + H+ [extracellular space] <-> acetate [cytosol] + H+ [cytosol] | several | - | - | -
2-oxoglutarate reversible transport via symport | 2-Oxoglutarate [extracellular space] + H+ [extracellular space] <-> 2-Oxoglutarate [cytosol] + H+ [cytosol] | several | - | g.29586.CDS.885 | -
L-alanyl-L-aspartate transport via ABC system | L-alanyl-L-aspartate [extracellular space] + ATP [cytosol] + H2O [cytosol] -> ADP [cytosol] + L-alanyl-L-aspartate [cytosol] + H+ [cytosol] + phosphate [cytosol] | several | - | (g.29586.CDS.1333 or g.29586.CDS.208) or g.29586.CDS.1418 or g.29586.CDS.486 or g.29586.CDS.2059 or (g.29586.CDS.1004 or g.29586.CDS.1152) | -
L-alanyl-L-glutamine transport via ABC system | L-alanyl-L-glutamine [extracellular space] + ATP [cytosol] + H2O [cytosol] -> ADP [cytosol] + L-alanyl-L-glutamine [cytosol] + H+ [cytosol] + phosphate [cytosol] | several | - | (g.29586.CDS.208 or g.29586.CDS.1333) or g.29586.CDS.1418 or g.29586.CDS.486 or g.29586.CDS.2059 or (g.29586.CDS.1004 or g.29586.CDS.1152) | -
L-alanyl-L-glutamate transport via ABC system | L-alanyl-L-glutamate [extracellular space] + ATP [cytosol] + H2O [cytosol] -> ADP [cytosol] + L-alanyl-L-glutamate [cytosol] + H+ [cytosol] + phosphate [cytosol] | several | - | (g.29586.CDS.208 or g.29586.CDS.1333) or g.29586.CDS.1418 or g.29586.CDS.486 or g.29586.CDS.2059 or (g.29586.CDS.1152 or g.29586.CDS.1004) | -
L-alanylglycine transport via ABC system | L-alanylglycine [extracellular space] + ATP [cytosol] + H2O [cytosol] -> ADP [cytosol] + L-alanylglycine [cytosol] + H+ [cytosol] + phosphate [cytosol] | several | - | (g.29586.CDS.1333 or g.29586.CDS.208) or g.29586.CDS.1418 or g.29586.CDS.486 or g.29586.CDS.2059 or (g.29586.CDS.1152 or g.29586.CDS.1004) | -
L-alanyl-L-histidine transport via ABC system | L-alanyl-L-histidine [extracellular space] + ATP [cytosol] + H2O [cytosol] -> ADP [cytosol] + L-alanyl-L-histidine [cytosol] + H+ [cytosol] + phosphate [cytosol] | several | - | (g.29586.CDS.208 or g.29586.CDS.1333) or g.29586.CDS.1418 or g.29586.CDS.486 or g.29586.CDS.2059 or (g.29586.CDS.1004 or g.29586.CDS.1152) | -
L-alanyl-L-leucine transport via ABC system | L-alanyl-L-leucine [extracellular space] + ATP [cytosol] + H2O [cytosol] -> ADP [cytosol] + L-alanyl-L-leucine [cytosol] + H+ [cytosol] + phosphate [cytosol] | several | - | (g.29586.CDS.208 or g.29586.CDS.1333) or g.29586.CDS.1418 or g.29586.CDS.486 or g.29586.CDS.2059 or (g.29586.CDS.1152 or g.29586.CDS.1004) | -
L-alanyl-L-threonine transport via ABC system | L-alanyl-L-threonine [extracellular space] + ATP [cytosol] + H2O [cytosol] -> ADP [cytosol] + L-alanyl-L-threonine [cytosol] + H+ [cytosol] + phosphate [cytosol] | several | - | (g.29586.CDS.1333 or g.29586.CDS.208) or g.29586.CDS.1418 or g.29586.CDS.486 or g.29586.CDS.2059 or (g.29586.CDS.1004 or g.29586.CDS.1152) | -
L-Alanine Reversible Transport via Proton Symport | L-alanine [extracellular space] + H+ [extracellular space] <-> L-alanine [cytosol] + H+ [cytosol] | several | - | - | -
AMP transport in via proton symport, irreversible | AMP [extracellular space] + H+ [extracellular space] -> AMP [cytosol] + H+ [cytosol] | several | - | - | -
L arginine transport in via proton symport | L-argininium(1+) [extracellular space] + H+ [extracellular space] -> L-argininium(1+) [cytosol] + H+ [cytosol] | several | - | - | -
Y+Lat2 Utilized Transport | L-argininium(1+) [extracellular space] + Ornithine [cytosol] <-> L-argininium(1+) [cytosol] + Ornithine [extracellular space] | several | - | g.29586.CDS.765 | -
L-asparagine reversible transport via proton symport | L-asparagine [extracellular space] + H+ [extracellular space] <-> L-asparagine [cytosol] + H+ [cytosol] | several | - | - | -
L-asparate transport via proton symport (3 H) | L-aspartate(1-) [extracellular space] + 3 H+ [extracellular space] -> L-aspartate(1-) [cytosol] + 3 H+ [cytosol] | several | - | unknown gene and g.29586.CDS.672 | -
Calcium transport via proton antiport, irreversible | calcium(2+) [extracellular space] + H+ [cytosol] -> calcium(2+) [cytosol] + H+ [extracellular space] | several | - | unknown gene | -
cadmium transport out via ABC system | ATP [cytosol] + Cadmium [cytosol] + H2O [cytosol] -> ADP [cytosol] + Cadmium [extracellular space] + H+ [cytosol] + phosphate [cytosol] | several | 3.6.3.3, 3.6.3.46 | g.29586.CDS.1191 or g.29586.CDS.399 | -
cadmium transport out via antiport, reversible | Cadmium [cytosol] + H+ [extracellular space] + potassium [extracellular space] <-> Cadmium [extracellular space] + H+ [cytosol] + potassium [cytosol] | several | - | g.29586.CDS.1616 or g.29586.CDS.2113 | -
potassium transport via uniport reversible (facilitated diffusion) | potassium [extracellular space] <-> potassium [cytosol] | several | - | g.29586.CDS.1529 | -
potassium proton antiporter irreversible | H+ [extracellular space] + potassium [cytosol] -> H+ [cytosol] + potassium [extracellular space] | several | - | g.29586.CDS.1590 | -
Zinc transport out via antiport | H+ [extracellular space] + potassium [extracellular space] + Zinc [cytosol] <-> H+ [cytosol] + potassium [cytosol] + Zinc [extracellular space] | several | - | g.29586.CDS.1616 or g.29586.CDS.2113 | -
zinc transport via ABC system | ATP [cytosol] + H2O [cytosol] + Zinc [extracellular space] -> ADP [cytosol] + H+ [cytosol] + phosphate [cytosol] + Zinc [cytosol] | several | 3.6.3.5 | (g.29586.CDS.2058 or g.29586.CDS.1531) and (g.29586.CDS.2121 or g.29586.CDS.1726 or g.29586.CDS.2000) and g.29586.CDS.2216 | -
L-cysteinylglycine transport via ABC system | ATP [cytosol] + L-cysteinylglycine [extracellular space] + H2O [cytosol] -> ADP [cytosol] + L-cysteinylglycine [cytosol] + H+ [cytosol] + phosphate [cytosol] | several | - | (g.29586.CDS.208 or g.29586.CDS.1333) or g.29586.CDS.1418 or g.29586.CDS.486 or g.29586.CDS.2059 or (g.29586.CDS.1152 or g.29586.CDS.1004) | -
choline transport via proton symport, reversible | Choline [extracellular space] + H+ [extracellular space] <-> Choline [cytosol] + H+ [cytosol] | several | - | g.29586.CDS.876 or g.29586.CDS.1728 or g.29586.CDS.220 | -
citrate-Mg transport in via proton symport | Citrate-Mg [extracellular space] + H+ [extracellular space] -> Citrate-Mg [cytosol] + H+ [cytosol] | several | - | g.29586.CDS.789 | -
CO2 Transporter via Diffusion | CO2 [extracellular space] <-> CO2 [cytosol] | several | - | unknown gene | -
cytosine transport inout via proton symporter | cytosine [extracellular space] + H+ [extracellular space] <-> cytosine [cytosol] + H+ [cytosol] | several | - | - | -
L-cysteine reversible transport via proton symport | L-cysteine [extracellular space] + H+ [extracellular space] <-> L-cysteine [cytosol] + H+ [cytosol] | several | - | - | -
Cytidine Transport in via Proton Symport, Reversible | Cytidine [extracellular space] + H+ [extracellular space] <-> Cytidine [cytosol] + H+ [cytosol] | several | - | - | -
Cobalt transport via ABC system | ATP [cytosol] + Co2+ [extracellular space] + H2O [cytosol] -> ADP [cytosol] + Co2+ [cytosol] + H+ [cytosol] + phosphate [cytosol] | several | - | - | -
deoxyadenosine transport in via proton symport reversible | 2-deoxyadenosine [extracellular space] + H+ [extracellular space] <-> 2-deoxyadenosine [cytosol] + H+ [cytosol] | several | - | - | -
M-diaminopimelic acid ABC transport | meso-2,6-Diaminoheptanedioate [extracellular space] + ATP [cytosol] + H2O [cytosol] -> meso-2,6-Diaminoheptanedioate [cytosol] + ADP [cytosol] + H+ [cytosol] + phosphate [cytosol] | several | - | unknown gene | -
iron (II) transport via ABC system | ATP [cytosol] + Fe2+ [extracellular space] + H2O [cytosol] -> ADP [cytosol] + Fe2+ [cytosol] + H+ [cytosol] + phosphate [cytosol] | several | - | - | -
iron (III) transport via ABC system | ATP [cytosol] + Fe3+ [extracellular space] + H2O [cytosol] -> ADP [cytosol] + Fe3+ [cytosol] + H+ [cytosol] + phosphate [cytosol] | several | 3.6.3.30 | unknown gene | -
iron (III) dicitrate transport via ABC system | ATP [cytosol] + 2 Citrate [extracellular space] + Fe3+ [extracellular space] + H2O [cytosol] -> ADP [cytosol] + 2 Citrate [cytosol] + Fe3+ [cytosol] + H+ [cytosol] + phosphate [cytosol] | several | - | (g.29586.CDS.1348 or g.29586.CDS.2202) or (g.29586.CDS.824 or g.29586.CDS.1195) | -
Folate transport via proton simport | Folate [extracellular space] + H+ [extracellular space] <-> Folate [cytosol] + H+ [cytosol] | several | - | unknown gene | -
formate transport via diffusion | Formate [extracellular space] <-> Formate [cytosol] | several | - | - | -
Glycoaldehydye reversible transport | glycolaldehyde [extracellular space] <-> glycolaldehyde [cytosol] | several | - | - | -
D-gluconate transport via proton symport, reversible | D-gluconate [extracellular space] + H+ [extracellular space] <-> D-gluconate [cytosol] + H+ [cytosol] | several | - | - | -
L-glutamine transport via ABC system | ATP [cytosol] + L-glutamine [extracellular space] + H2O [cytosol] -> ADP [cytosol] + L-glutamine [cytosol] + H+ [cytosol] + phosphate [cytosol] | several | 3.6.3.21 | unknown genes and g.29586.CDS.1593 | -
L-glutamine reversible transport via proton symport | L-glutamine [extracellular space] + H+ [extracellular space] <-> L-glutamine [cytosol] + H+ [cytosol] | several | - | - | -
L-glutamate transport via proton symport, reversible | L-glutamate(1-) [extracellular space] + H+ [extracellular space] <-> L-glutamate(1-) [cytosol] + H+ [cytosol] | several | - | g.29586.CDS.3 | -
Glycyl-L-asparagine transport via ABC system | ATP [cytosol] + Glycyl-L-asparagine [extracellular space] + H2O [cytosol] -> ADP [cytosol] + Glycyl-L-asparagine [cytosol] + H+ [cytosol] + phosphate [cytosol] | several | - | (g.29586.CDS.1333 or g.29586.CDS.208) or g.29586.CDS.1418 or g.29586.CDS.486 or g.29586.CDS.2059 or (g.29586.CDS.1004 or g.29586.CDS.1152) | -
Glycyl-L-aspartate transport via ABC system | ATP [cytosol] + Glycyl-L-aspartate [extracellular space] + H2O [cytosol] -> ADP [cytosol] + Glycyl-L-aspartate [cytosol] + H+ [cytosol] + phosphate [cytosol] | several | - | (g.29586.CDS.1333 or g.29586.CDS.208) or g.29586.CDS.1418 or g.29586.CDS.486 or g.29586.CDS.2059 or (g.29586.CDS.1152 or g.29586.CDS.1004) | -
Glycine betaine transport via ABC system | ATP [cytosol] + glycine betaine [extracellular space] + H2O [cytosol] -> ADP [cytosol] + glycine betaine [cytosol] + H+ [cytosol] + phosphate [cytosol] | several | - | g.29586.CDS.222 | -
sn-Glycerol 3-phosphate transport via ABC system | ATP [cytosol] + Glycerol 3-phosphate [extracellular space] + H2O [cytosol] -> ADP [cytosol] + Glycerol 3-phosphate [cytosol] + H+ [cytosol] + phosphate [cytosol] | several | 3.6.3.20 | g.29586.CDS.2073 | -
Gly-Cys ABC transporter | ATP [cytosol] + Gly-Cys [extracellular space] + H2O [cytosol] -> ADP [cytosol] + Gly-Cys [cytosol] + H+ [cytosol] + phosphate [cytosol] | several | - | (g.29586.CDS.208 or g.29586.CDS.1333) or g.29586.CDS.1418 or g.29586.CDS.486 or g.29586.CDS.2059 or (g.29586.CDS.1152 or g.29586.CDS.1004) | -
Glycerol Transport via Channel | Glycerol [cytosol] <-> Glycerol [extracellular space] | several | - | - | -
Glycyl-L-glutamine transport via ABC system | ATP [cytosol] + Glycyl-L-glutamine [extracellular space] + H2O [cytosol] -> ADP [cytosol] + Glycyl-L-glutamine [cytosol] + H+ [cytosol] + phosphate [cytosol] | several | - | (g.29586.CDS.1333 or g.29586.CDS.208) or g.29586.CDS.1418 or g.29586.CDS.486 or g.29586.CDS.2059 or (g.29586.CDS.1004 or g.29586.CDS.1152) | -
Glycyl-L-glutamate transport via ABC system | ATP [cytosol] + Glycyl-L-glutamate [extracellular space] + H2O [cytosol] -> ADP [cytosol] + Glycyl-L-glutamate [cytosol] + H+ [cytosol] + phosphate [cytosol] | several | - | (g.29586.CDS.1333 or g.29586.CDS.208) or g.29586.CDS.1418 or g.29586.CDS.486 or g.29586.CDS.2059 or (g.29586.CDS.1004 or g.29586.CDS.1152) | -
Transport of Glycylleucine by the Apical Pept1 Amino Acid Transporters | Glycylleucine [extracellular space] + H+ [extracellular space] -> Glycylleucine [cytosol] + H+ [cytosol] | several | - | (g.29586.CDS.208 or g.29586.CDS.1333) or g.29586.CDS.1418 or g.29586.CDS.486 or g.29586.CDS.2059 or (g.29586.CDS.1004 or g.29586.CDS.1152) | -
Glycyl-L-methionine transport via ABC system | ATP [cytosol] + Glycyl-L-methionine [extracellular space] + H2O [cytosol] -> ADP [cytosol] + Glycyl-L-methionine [cytosol] + H+ [cytosol] + phosphate [cytosol] | several | - | (g.29586.CDS.1333 or g.29586.CDS.208) or g.29586.CDS.1418 or g.29586.CDS.486 or g.29586.CDS.2059 or (g.29586.CDS.1004 or g.29586.CDS.1152) | -
Glycyl-L-phenylalanine transport via ABC system | ATP [cytosol] + Glycylphenylalanine [extracellular space] + H2O [cytosol] -> ADP [cytosol] + Glycylphenylalanine [cytosol] + H+ [cytosol] + phosphate [cytosol] | several | - | (g.29586.CDS.208 or g.29586.CDS.1333) or g.29586.CDS.1418 or g.29586.CDS.486 or g.29586.CDS.2059 or (g.29586.CDS.1152 or g.29586.CDS.1004) | -
Glycyl-L-proline transport via ABC system | ATP [cytosol] + Glycylproline [extracellular space] + H2O [cytosol] -> ADP [cytosol] + Glycylproline [cytosol] + H+ [cytosol] + phosphate [cytosol] | several | - | (g.29586.CDS.1333 or g.29586.CDS.208) or g.29586.CDS.1418 or g.29586.CDS.486 or g.29586.CDS.2059 or (g.29586.CDS.1152 or g.29586.CDS.1004) | -
Glycyl-L-tyrosine transport via ABC system | ATP [cytosol] + Glycyl-L-tyrosine [extracellular space] + H2O [cytosol] -> ADP [cytosol] + Glycyl-L-tyrosine [cytosol] + H+ [cytosol] + phosphate [cytosol] | several | - | (g.29586.CDS.208 or g.29586.CDS.1333) or g.29586.CDS.1418 or g.29586.CDS.486 or g.29586.CDS.2059 or (g.29586.CDS.1152 or g.29586.CDS.1004) | -
Glycine Reversible Transport via Proton Symport | Glycine [extracellular space] + H+ [extracellular space] <-> Glycine [cytosol] + H+ [cytosol] | several | - | - | -
glutathione transport | Reduced glutathione [extracellular space] -> Reduced glutathione [cytosol] | several | - | - | -
Transport of Guanine | Guanine [extracellular space] <-> Guanine [cytosol] | several | - | - | -
guanine transport in via proton symport | Guanine [extracellular space] + H+ [extracellular space] -> Guanine [cytosol] + H+ [cytosol] | several | - | - | -
H2O Transport via Diffusion | H2O [extracellular space] <-> H2O [cytosol] | several | - | unknown gene | -
h2s transport (diffusion) | Hydrogen sulfide [extracellular space] <-> Hydrogen sulfide [cytosol] | several | - | - | -
Heme transport via ABC system | ATP [cytosol] + H2O [cytosol] + Protoheme [extracellular space] -> ADP [cytosol] + H+ [cytosol] + Protoheme [cytosol] + phosphate [cytosol] | several | 3.6.3.41 | - | -
Mercury (Hg+2) ABC transporter | ATP [cytosol] + H2O [cytosol] + Hg2+ [cytosol] -> ADP [cytosol] + H+ [cytosol] + Hg2+ [extracellular space] + phosphate [cytosol] | several | - | g.29586.CDS.399 or g.29586.CDS.1191 | -
L-histidine reversible transport via proton symport | H+ [extracellular space] + L-histidine [extracellular space] <-> H+ [cytosol] + L-histidine [cytosol] | several | - | - | -
hydroxyphenylacetate transport in via proton symporter | 4-hydroxyphenylacetate [extracellular space] + H+ [extracellular space] <-> 4-hydroxyphenylacetate [cytosol] + H+ [cytosol] | several | - | - | -
Hypoxanthine transport irreversible | Hypoxanthine [extracellular space] -> Hypoxanthine [cytosol] | several | - | g.29586.CDS.1149 | -
L-isoleucine reversible transport via proton symport | H+ [extracellular space] + L-isoleucine [extracellular space] <-> H+ [cytosol] + L-isoleucine [cytosol] | several | - | g.29586.CDS.2012 or g.29586.CDS.1208 | -
L-leucine reversible transport via proton symport | H+ [extracellular space] + L-leucine [extracellular space] <-> H+ [cytosol] + L-leucine [cytosol] | several | - | g.29586.CDS.2012 or g.29586.CDS.1208 | -
L-lysine reversible transport via proton symport | H+ [extracellular space] + L-lysinium(1+) [extracellular space] <-> H+ [cytosol] + L-lysinium(1+) [cytosol] | several | - | - | -
L-Lactate Reversible Transport via Proton Symport | H+ [extracellular space] + (S)-lactate [extracellular space] <-> H+ [cytosol] + (S)-lactate [cytosol] | several | - | g.29586.CDS.12 | -
na1[c]/malate symporter | (S)-malate(2-) [extracellular space] + Sodium [extracellular space] <-> (S)-malate(2-) [cytosol] + Sodium [cytosol] | several | - | g.29586.CDS.885 | -
maltohexaose transport via ABC system | ATP [cytosol] + H2O [cytosol] + Maltohexaose [extracellular space] -> ADP [cytosol] + H+ [cytosol] + Maltohexaose [cytosol] + phosphate [cytosol] | several | - | g.29586.CDS.2104 or g.29586.CDS.2129 or g.29586.CDS.2001 | -
Maltotriose transport via ABC system | ATP [cytosol] + H2O [cytosol] + maltotriose [extracellular space] -> ADP [cytosol] + H+ [cytosol] + maltotriose [cytosol] + phosphate [cytosol] | several | 3.6.3 | g.29586.CDS.2001 and unknown gene and g.29586.CDS.2129 and g.29586.CDS.2104 | -
maltose transport via ABC system | ATP [cytosol] + H2O [cytosol] + Maltose [extracellular space] -> ADP [cytosol] + H+ [cytosol] + Maltose [cytosol] + phosphate [cytosol] | several | 3.6.3.19 | g.29586.CDS.2104 and g.29586.CDS.2129 and g.29586.CDS.2001 | -
L malate transport in via proton symport | H+ [extracellular space] + (S)-malate(2-) [extracellular space] -> H+ [cytosol] + (S)-malate(2-) [cytosol] | several | - | g.29586.CDS.885 | -
L-methionyl-L-alanine transport via ABC system | ATP [cytosol] + H2O [cytosol] + L-methionyl-L-alanine [extracellular space] -> ADP [cytosol] + H+ [cytosol] + L-methionyl-L-alanine [cytosol] + phosphate [cytosol] | several | - | (g.29586.CDS.1333 or g.29586.CDS.208) or g.29586.CDS.1418 or g.29586.CDS.486 or g.29586.CDS.2059 or (g.29586.CDS.1152 or g.29586.CDS.1004) | -
D-methionine transport via ABC system | ATP [cytosol] + H2O [cytosol] + D-Methionine [extracellular space] -> ADP [cytosol] + H+ [cytosol] + D-Methionine [cytosol] + phosphate [cytosol] | several | - | unknown gene and (g.29586.CDS.2102 or g.29586.CDS.857) and (g.29586.CDS.147 or g.29586.CDS.2011) | -
L-methionine S-oxide transport via ABC system | ATP [cytosol] + H2O [cytosol] + L-Methionine Sulfoxide [extracellular space] -> ADP [cytosol] + H+ [cytosol] + L-Methionine Sulfoxide [cytosol] + phosphate [cytosol] | several | - | unknown gene and (g.29586.CDS.2011 or g.29586.CDS.147) and (g.29586.CDS.2102 or g.29586.CDS.857) | -
L-methionine-S-oxide reductase, reversible | L-Methionine Sulfoxide + Reduced thioredoxin <-> H2O + L-methionine + Oxidized thioredoxin | cytosol | - | g.29586.CDS.2006 | -
L-methionine reversible transport via proton symport | H+ [extracellular space] + L-methionine [extracellular space] <-> H+ [cytosol] + L-methionine [cytosol] | several | - | - | -
L-methionine R-oxide transport via ABC system | ATP [cytosol] + H2O [cytosol] + L-methionine-R-sulfoxide [extracellular space] -> ADP [cytosol] + H+ [cytosol] + L-methionine-R-sulfoxide [cytosol] + phosphate [cytosol] | several | - | unknown gene and (g.29586.CDS.857 or g.29586.CDS.2102) and (g.29586.CDS.2011 or g.29586.CDS.147) | -
L-methionine transport via ABC system | ATP [cytosol] + H2O [cytosol] + L-methionine [extracellular space] -> ADP [cytosol] + H+ [cytosol] + L-methionine [cytosol] + phosphate [cytosol] | several | - | unknown gene and (g.29586.CDS.857 or g.29586.CDS.2102) and (g.29586.CDS.147 or g.29586.CDS.2011) | -
magnesium transport via ABC system | ATP [cytosol] + H2O [cytosol] + magnesium [extracellular space] -> ADP [cytosol] + H+ [cytosol] + magnesium [cytosol] + phosphate [cytosol] | several | 3.6.3.2 | unknown gene | -
manganese transport via ABC system | ATP [cytosol] + H2O [cytosol] + Mn2+ [extracellular space] -> ADP [cytosol] + H+ [cytosol] + Mn2+ [cytosol] + phosphate [cytosol] | several | 3.6.3.35 | unknown gene and g.29586.CDS.2192 and g.29586.CDS.1987 and g.29586.CDS.2034 | -
Nicotinic acid transport by proton symport reversible | H+ [cytosol] + Nicotinate [cytosol] <-> H+ [extracellular space] + Nicotinate [extracellular space] | several | - | - | -
sodium transport out via proton antiport | H+ [extracellular space] + Sodium [cytosol] -> H+ [cytosol] + Sodium [extracellular space] | several | - | g.29586.CDS.1359 or (unknown gene and g.29586.CDS.1359) | -
Transport of Ammonium ion | Ammonium [extracellular space] <-> Ammonium [cytosol] | several | - | g.29586.CDS.407 | -
nitrite transport in via proton symport, reversible | H+ [extracellular space] + Nitrite [extracellular space] <-> H+ [cytosol] + Nitrite [cytosol] | several | - | g.29586.CDS.1053 | -
nitrate transport in via proton symport | H+ [extracellular space] + Nitrate [extracellular space] -> H+ [cytosol] + Nitrate [cytosol] | several | - | g.29586.CDS.1053 | -
O2 Transport (Diffusion) | O2 [extracellular space] <-> O2 [cytosol] | several | - | unknown gene | -
Octadecanoate transport via proton symport | H+ [extracellular space] + octadecanoate (n-C18:0) [extracellular space] -> H+ [cytosol] + octadecanoate (n-C18:0) [cytosol] | several | - | unknown gene | -
Lead (Pb+2) ABC transporter | ATP [cytosol] + H2O [cytosol] + Lead [cytosol] -> ADP [cytosol] + H+ [cytosol] + Lead [extracellular space] + phosphate [cytosol] | several | - | g.29586.CDS.1191 or g.29586.CDS.399 | -
L-phenylalanine reversible transport via proton symport | H+ [extracellular space] + L-phenylalanine [extracellular space] <-> H+ [cytosol] + L-phenylalanine [cytosol] | several | - | unknown gene and g.29586.CDS.252 | -
pimelate transport via diffusion, reversible | Pimelate [extracellular space] <-> Pimelate [cytosol] | several | - | 1121367.3.peg.586 | -
phosphate transport via ABC system | ATP [cytosol] + H2O [cytosol] + phosphate [extracellular space] -> ADP [cytosol] + H+ [cytosol] + 2 phosphate [cytosol] | several | 3.6.3.27 | g.29586.CDS.1735 and g.29586.CDS.1018 and g.29586.CDS.1140 and g.29586.CDS.1878 | -
PIt7ir | 3 Sodium [extracellular space] + phosphate [extracellular space] -> 3 Sodium [cytosol] + phosphate [cytosol] | several | - | g.29586.CDS.1299 | -
Transport of Proline via Pat4 | L-proline [extracellular space] <-> L-proline [cytosol] | several | - | g.29586.CDS.439 or g.29586.CDS.634 or g.29586.CDS.362 | -
L-proline transport via ABC system | ATP [cytosol] + H2O [cytosol] + L-proline [extracellular space] -> ADP [cytosol] + H+ [cytosol] + phosphate [cytosol] + L-proline [cytosol] | several | - | g.29586.CDS.222 | -
L proline transport in via proton symport | H+ [extracellular space] + L-proline [extracellular space] -> H+ [cytosol] + L-proline [cytosol] | several | - | g.29586.CDS.362 or g.29586.CDS.634 or g.29586.CDS.439 | -
Na+/Proline-L Symporter | Sodium [extracellular space] + L-proline [extracellular space] -> Sodium [cytosol] + L-proline [cytosol] | several | - | g.29586.CDS.299 or g.29586.CDS.679 | -
Pyridoxamine transport via ECF transporter | ATP [cytosol] + H2O [cytosol] + Pyridoxamine [extracellular space] -> ADP [cytosol] + H+ [cytosol] + phosphate [cytosol] + Pyridoxamine [cytosol] | several | - | - | -
Pyridoxine transport via ECF transporter | ATP [cytosol] + H2O [cytosol] + Pyridoxine [extracellular space] -> ADP [cytosol] + H+ [cytosol] + phosphate [cytosol] + Pyridoxine [cytosol] | several | - | - | -
Pyridoxal transport via ECF transporter | ATP [cytosol] + H2O [cytosol] + Pyridoxal [extracellular space] -> ADP [cytosol] + H+ [cytosol] + phosphate [cytosol] + Pyridoxal [cytosol] | several | - | - | -
Ubiquinone-8 uptake via ABC transporter | ATP [cytosol] + H2O [cytosol] + Ubiquinone-8 [extracellular space] -> ADP [cytosol] + H+ [cytosol] + phosphate [cytosol] + Ubiquinone-8 [cytosol] | several | - | - | -
L-serine reversible transport via proton symport | H+ [extracellular space] + L-serine [extracellular space] <-> H+ [cytosol] + L-serine [cytosol] | several | - | g.29586.CDS.2134 or g.29586.CDS.2050 | -
Siroheme transport via ABC system | ATP [cytosol] + H2O [cytosol] + Siroheme [extracellular space] -> ADP [cytosol] + H+ [cytosol] + phosphate [cytosol] + Siroheme [cytosol] | several | - | - | -
sulfate transport in via proton symport | H+ [extracellular space] + sulfate [extracellular space] <-> H+ [cytosol] + sulfate [cytosol] | several | - | - | -
spermidine transport via ABC system | ATP [cytosol] + H2O [cytosol] + Spermidine [extracellular space] -> ADP [cytosol] + H+ [cytosol] + phosphate [cytosol] + Spermidine [cytosol] | several | 3.6.3.31 | unknown gene | -
Succintate transport via proton symport (3 H) | 3 H+ [extracellular space] + Succinate [extracellular space] -> 3 H+ [cytosol] + Succinate [cytosol] | several | - | unknown gene and g.29586.CDS.672 | -
succinate transport via proton symport | H+ [extracellular space] + Succinate [extracellular space] <-> H+ [cytosol] + Succinate [cytosol] | several | - | - | -
sulfate transport via ABC system | ATP [cytosol] + H2O [cytosol] + sulfate [extracellular space] -> ADP [cytosol] + H+ [cytosol] + phosphate [cytosol] + sulfate [cytosol] | several | 3.6.3.25 | g.29586.CDS.1823 | -
Thymidine Transport in via Proton Symport Reversible | H+ [extracellular space] + Thymidine [extracellular space] <-> H+ [cytosol] + Thymidine [cytosol] | several | - | - | -
thiamine transport via ABC system | ATP [cytosol] + H2O [cytosol] + Thiamin [extracellular space] -> ADP [cytosol] + H+ [cytosol] + phosphate [cytosol] + Thiamin [cytosol] | several | - | unknown gene and g.29586.CDS.1663 and g.29586.CDS.1537 | -
L-threonine reversible transport via proton symport | H+ [extracellular space] + L-threonine [extracellular space] <-> H+ [cytosol] + L-threonine [cytosol] | several | - | - | -
Tetradecanoate transport via proton symport | H+ [extracellular space] + tetradecanoate (n-C14:0) [extracellular space] -> H+ [cytosol] + tetradecanoate (n-C14:0) [cytosol] | several | - | unknown gene | -
L-tyrosine reversible transport via proton symport | H+ [extracellular space] + L-tyrosine [extracellular space] <-> H+ [cytosol] + L-tyrosine [cytosol] | several | - | - | -
uracil transport in via proton symport | H+ [extracellular space] + uracil [extracellular space] -> H+ [cytosol] + uracil [cytosol] | several | - | - | -
Uridine Transport in via Proton Symport Reversible | H+ [extracellular space] + Uridine [extracellular space] <-> H+ [cytosol] + Uridine [cytosol] | several | - | - | -
L-valine reversible transport via proton symport | H+ [extracellular space] + L-valine [extracellular space] <-> H+ [cytosol] + L-valine [cytosol] | several | - | g.29586.CDS.1208 or g.29586.CDS.2012 | -
Major Facilitator (Mfs) Tcdb:2.A.18.6.3 | L-glutamate(1-) [extracellular space] + Sodium [extracellular space] -> L-glutamate(1-) [cytosol] + Sodium [cytosol] | several | - | g.29586.CDS.3 | -
Major Facilitator(MFS) TCDB:2.A.1.14.6 | Chloride [extracellular space] <-> Chloride [cytosol] | several | - | unknown gene | -
Copper transport via ABC system | ATP [cytosol] + Cu2+ [extracellular space] + H2O [cytosol] -> ADP [cytosol] + Cu2+ [cytosol] + H+ [cytosol] + phosphate [cytosol] | several | 3.6.3.4 | g.29586.CDS.399 or g.29586.CDS.1191 | -
Copper export via ATPase | ATP [cytosol] + Cu2+ [cytosol] + H2O [cytosol] -> ADP [cytosol] + Cu2+ [extracellular space] + H+ [cytosol] + phosphate [cytosol] | several | 3.6.3, 3.6.3.4 | g.29586.CDS.399 or g.29586.CDS.1191 | -
propionate transporter, irreversible | propionate [cytosol] -> propionate [extracellular space] | several | - | - | -
propionate transport in via proton symport irreversible | H+ [extracellular space] + propionate [extracellular space] -> H+ [cytosol] + propionate [cytosol] | several | - | - | -
Propionate transport via proton symport reversible | H+ [cytosol] + propionate [cytosol] <-> H+ [extracellular space] + propionate [extracellular space] | several | - | - | -

Subsystem: Transport, extracellular